46503.2312 (emmamglass/PATHGENN): Lysine biosynthesis
Organism: Parabacteroides merdae
14 reactions and 16 genes.
The model file names no subsystems; reactions are grouped by the subsystem or pathway that their identifiers have in BiGG, VMH, KEGG or MetaCyc, so a group may be only a fragment of its pathway.
Gene identifiers with a prefix, such as pdi:BDI_1450, appear to be sequence matches in KEGG and can belong to other species.

1. N6-(L-1,3-Dicarboxypropyl)-L-Lysine:Nad+ Oxidoreductase (L-Lysine-Forming) (rxn00510_c), EC 1.5.1.7
   Saccharopine + H2O + NAD <=> L-Lysine + NADH + 2-Oxoglutarate + H+  (cytosol)
   Genes: pdi:BDI_1450

2. Ll-Dap Aminotransferase (rxn24414_c), EC 2.6.1.83
   2-Oxoglutarate + LL-2,6-Diaminopimelate => tetrahydrodipicolinate + H2O + L-Glutamate + H+  (cytosol)
   Genes: parc:CI960_11080 or parc:CI960_05105

3. N-Succinyl-L-2,6-Diaminoheptanedioate:2-Oxoglutarate Amino-Transferase (rxn03087_c), EC 2.6.1.17
   N-Succinyl-L-2,6-diaminopimelate + 2-Oxoglutarate <=> N-Succinyl-L-2-amino-6-oxopimelate + L-Glutamate  (cytosol)
   Genes: pdi:BDI_0067

4. 2-Aminoadipic Aminotransferase (rxn17384_c), EC 2.6.1.39
   L-2-Aminoadipate + 2-Oxoglutarate <=> 2-Oxoadipate + L-Glutamate  (cytosol)
   Genes: kbs:EPA93_25850

5. Succinyl-Coa:2,3,4,5-Tetrahydropyridine-2,6-Dicarboxylate N-Succinyltransferase (rxn03031_c), EC 2.3.1.117
   H2O + Succinyl-CoA + tetrahydrodipicolinate <=> N-Succinyl-L-2-amino-6-oxopimelate + CoA  (cytosol)

6. Acetyl-CoA:L-2,3,4,5-tetrahydrodipicolinate N2-acetyltransferase (rxn03030_c), EC 2.3.1.89
   H2O + Acetyl-CoA + tetrahydrodipicolinate <=> L-2-Acetamido-6-oxopimelate + CoA  (cytosol)
   Genes: panc:E2636_10900

7. (S)-2,3,4,5-tetrahydropyridine-2,6-dicarboxylate:NAD(P)+ oxidoreductase (rxn27816_c), EC 1.3.1.26
   NAD + tetrahydrodipicolinate <=> Dihydrodipicolinate + NADH + H+  (cytosol)
   Genes: pdi:BDI_2847

8. (S)-2,3,4,5-tetrahydropyridine-2,6-dicarboxylate:NAD(P)+ oxidoreductase (rxn27815_c), EC 1.3.1.26
   NADP + tetrahydrodipicolinate <=> NADPH + H+ + Dihydrodipicolinate  (cytosol)
   Genes: pdi:BDI_2847

9. N-Succinyl-LL-2,6-diaminoheptanedioate amidohydrolase (rxn01973_c), EC 3.5.1.18
   N-Succinyl-L-2,6-diaminopimelate + H2O <=> Succinate + LL-2,6-Diaminopimelate  (cytosol)
   Genes: siu:SII_1439

10. DAPE (rxn27789_c), EC 5.1.1.7
   LL-2,6-Diaminopimelate <=> meso-2,6-Diaminopimelate  (cytosol)
   Genes: pdi:BDI_0322

11. meso-2,6-diaminoheptanedioate:NADP+ oxidoreductase (deaminating) (rxn01991_c), EC 1.4.1.16
   meso-2,6-Diaminopimelate + H2O + NADP <=> L-2-Amino-6-oxopimelate + NADPH + NH3 + H+  (cytosol)
   Genes: pdi:BDI_3565

12. Udp-N-Acetylmuramoyl-L-Alanyl-D-Glutamate:(L)-Meso-2,6-Diaminoheptanedioate Gamma-Ligase (Adp-Forming) (rxn02011_c), EC 6.3.2.13
   ATP + meso-2,6-Diaminopimelate + UDP-N-acetylmuramoyl-L-alanyl-D-glutamate => UDP-N-acetylmuramoyl-L-alanyl-D-gamma-glutamyl-meso-2-6-diaminopimelate + ADP + Phosphate + H+  (cytosol)
   Genes: parc:CI960_18705

13. UDP-N-acetylmuramoyl-L-alanyl-D-glutamyl-meso-2,6-diaminopimeloyl-D-alanyl-D-alanine synthetase (rxn13914_c), EC 6.3.2.10, 6.3.2.15
   Ala-Ala + UDP-N-acetylmuramoyl-L-alanyl-D-gamma-glutamyl-meso-2-6-diaminopimelate + ATP <=> UDP-N-acetylmuramoyl-L-alanyl-D-glutamyl-6-carboxy-L-lysyl-D-alanyl- D-alanine + ADP + Phosphate + H+  (cytosol)
   Genes: pdi:BDI_3366 or hmo:HM1_1592 or net:Neut_0907 or dsf:UWK_01734

14. DAP-decarboxylase (rxn27788_c), EC 4.1.1.20
   H+ + meso-2,6-Diaminopimelate => CO2 + L-Lysine  (cytosol)
   Genes: parc:CI960_16540